Selenoamino acid metabolism in Klebsiella pneumoniae 500 1420
Subsystem of AGORA2 Klebsiella pneumoniae 500 1420, a genome-scale metabolic model of Klebsiella pneumoniae 500 1420, version 2.01. It holds 5 reactions and 9 genes.
Reactions are grouped by the subsystem they have in other AGORA2 strains.

1. Cystathionine Gamma-Lyase (HMR_7137), EC 4.4.1.1
   Water + selenomethionine <-> 2-Oxobutanoate + Methaneselenol + Ammonium  (cytoplasm)
   Genes: J052_RS09075
   KEGG R04770

2. Se-Adenosylselenohomocysteine Hydrolase (SEAHCYSHYD), EC 3.3.1.1
   Water + Se-Adenosylselenohomocysteine -> Adenosine + Selenohomocysteine  (cytoplasm)
   Genes: WP_002893884.1 or J052_RS21010 or WP_002890202.1
   MetaNetX MNXR4794

3. Selanocystathionine Beta-Synthase (SELCYSTS), EC 4.2.1.22
   Selenohomocysteine + L-serine -> Water + Selenocystathionine  (cytoplasm)
   Genes: J052_RS03735 or WP_004150913.1
   MetaNetX MNXR4803

4. Selenophosphate Synthase (SELNPS), EC 2.7.9.3
   ATP + Water + Selenide -> AMP + hydrogenphosphate + Selenophosphate  (cytoplasm)
   Genes: J052_RS15500 or WP_002920552.1
   MetaNetX MNXR84186

5. selenocysteine synthase (SELCYSS), EC 2.9.1.1
   Selenophosphate + L-Seryl-tRNA(Sec) -> proton + hydrogenphosphate + L-Selenocysteinyl-tRNA(Sec)  (cytoplasm)
   Genes: WP_004151211.1

Genes: J052_RS09075, WP_002893884.1, J052_RS21010, WP_002890202.1, WP_004151211.1, J052_RS03735, WP_004150913.1, J052_RS15500, WP_002920552.1